Lipids in an organism or community that the file does not name
Subsystem of SRR9206305.asm1 (Gibbons-Lab/2021_microbiome_course_data), a genome-scale metabolic model of an organism or community that the file does not name. It holds 4 reactions and 6 genes.
The model file names no subsystems; reactions are grouped by the subsystem or pathway that their identifiers have in BiGG, VMH, KEGG or MetaCyc, so a group may be only a fragment of its pathway.

- Decanoyl CoA + Nicotinamide adenine dinucleotide ⇌ Trans-Dec-2-enoyl-CoA + H+ + Nicotinamide adenine dinucleotide - reduced in the cytosol. Acyl CoA dehydrogenase  decanoyl CoA (EC 1.3.99.3), encoded by k141_220_31.
- Dodecanoyl CoA n C120CoA + Nicotinamide adenine dinucleotide ⇌ H+ + Nicotinamide adenine dinucleotide - reduced + Trans Dodec 2 enoyl CoA in the cytosol. Acyl CoA dehydrogenase  dodecanoyl CoA, encoded by k141_220_31.
- Nicotinamide adenine dinucleotide + Palmitoyl-CoA (n-C16:0CoA) ⇌ H+ + Trans-Hexadec-2-enoyl-CoA + Nicotinamide adenine dinucleotide - reduced in the cytosol. Acyl-CoA dehydrogenase (hexadecanoyl-CoA), encoded by k141_220_31.
- Acetyl-CoA + 17 H+ + 6 Malonyl CoA + 12 Nicotinamide adenine dinucleotide phosphate - reduced → 6 CO2 + 7 Coenzyme A + 5 H2O + 12 Nicotinamide adenine dinucleotide phosphate + Tetradecanoate (n-C14:0) in the cytosol. B-ketoacyl synthetase (n-C14:0) (EC 2.3.1.41), encoded by (k141_17_3 and k141_184_24 and k141_248_64 and k141_272_9) or (k141_17_3 and k141_184_24 and k141_248_64 and k141_255_40 and k141_272_9).

Genes: k141_220_31, k141_17_3, k141_184_24, k141_248_64, k141_272_9, k141_255_40